# Fatty acid degradation - Streptomyces sp. S1D4-11
KEGG pathway stsd00071
Organism: Streptomyces sp. S1D4-11 (Prokaryotes > Bacteria > Actinomycetota > Streptomyces)
The steps and any description are KEGG's general ones. This genome's genes are matched to them by orthology.
Class: Metabolism > Lipid metabolism

beta-Oxidation (module M00087, complete in this genome)
1. Palmitoyl-CoA => trans-Hexadec-2-enoyl-CoA. Palmitoyl-CoA + FAD <=> trans-Hexadec-2-enoyl-CoA + FADH2 (R01279, EC 1.3.8.7, 1.3.8.8). Catalysed by acyl-CoA dehydrogenase: HEP87_05030, HEP87_05080, HEP87_05365, HEP87_13895, HEP87_38795, HEP87_54745; long-chain-acyl-CoA dehydrogenase: HEP87_21145, HEP87_44735.
2. trans-Hexadec-2-enoyl-CoA <=> (S)-3-Hydroxyhexadecanoyl-CoA. (S)-3-Hydroxyhexadecanoyl-CoA <=> trans-Hexadec-2-enoyl-CoA + H2O (R04738, EC 4.2.1.17). Catalysed by enoyl-CoA hydratase: HEP87_35890; 3-hydroxyacyl-CoA dehydrogenase / enoyl-CoA hydratase / 3-hydroxybutyryl-CoA epimerase: HEP87_44745.
3. (S)-3-Hydroxyhexadecanoyl-CoA <=> 3-Oxopalmitoyl-CoA. (S)-3-Hydroxyhexadecanoyl-CoA + NAD+ <=> 3-Oxopalmitoyl-CoA + NADH + H+ (R04737, EC 1.1.1.35). Catalysed by 3-hydroxyacyl-CoA dehydrogenase / enoyl-CoA hydratase / 3-hydroxybutyryl-CoA epimerase: HEP87_44745.
4. 3-Oxopalmitoyl-CoA <=> Tetradecanoyl-CoA + Acetyl-CoA. Tetradecanoyl-CoA + Acetyl-CoA <=> CoA + 3-Oxopalmitoyl-CoA (R03991, EC 2.3.1.16). Catalysed by acetyl-CoA acyltransferase: HEP87_05075, HEP87_11650, HEP87_16085, HEP87_18020, HEP87_18185, HEP87_38950.
5. Tetradecanoyl-CoA => trans-Tetradec-2-enoyl-CoA. Tetradecanoyl-CoA + FAD <=> trans-Tetradec-2-enoyl-CoA + FADH2 (R03990, EC 1.3.8.7, 1.3.8.8). Catalysed by acyl-CoA dehydrogenase: HEP87_05030, HEP87_05080, HEP87_05365, HEP87_13895, HEP87_38795, HEP87_54745; long-chain-acyl-CoA dehydrogenase: HEP87_21145, HEP87_44735.
6. trans-Tetradec-2-enoyl-CoA <=> (S)-3-Hydroxytetradecanoyl-CoA. (S)-3-Hydroxytetradecanoyl-CoA <=> trans-Tetradec-2-enoyl-CoA + H2O (R04740, EC 4.2.1.17). Catalysed by enoyl-CoA hydratase: HEP87_35890; 3-hydroxyacyl-CoA dehydrogenase / enoyl-CoA hydratase / 3-hydroxybutyryl-CoA epimerase: HEP87_44745.
7. (S)-3-Hydroxytetradecanoyl-CoA <=> 3-Oxotetradecanoyl-CoA. (S)-3-Hydroxytetradecanoyl-CoA + NAD+ <=> 3-Oxotetradecanoyl-CoA + NADH (R04739, EC 1.1.1.35). Catalysed by 3-hydroxyacyl-CoA dehydrogenase / enoyl-CoA hydratase / 3-hydroxybutyryl-CoA epimerase: HEP87_44745.
8. 3-Oxotetradecanoyl-CoA <=> Lauroyl-CoA + Acetyl-CoA. Lauroyl-CoA + Acetyl-CoA <=> CoA + 3-Oxotetradecanoyl-CoA (R03858, EC 2.3.1.16). Catalysed by acetyl-CoA acyltransferase: HEP87_05075, HEP87_11650, HEP87_16085, HEP87_18020, HEP87_18185, HEP87_38950.
9. Lauroyl-CoA => 2-trans-Dodecenoyl-CoA. Lauroyl-CoA + FAD <=> 2-trans-Dodecenoyl-CoA + FADH2 (R03857, EC 1.3.8.7, 1.3.8.8). Catalysed by acyl-CoA dehydrogenase: HEP87_05030, HEP87_05080, HEP87_05365, HEP87_13895, HEP87_38795, HEP87_54745; long-chain-acyl-CoA dehydrogenase: HEP87_21145, HEP87_44735.
10. 2-trans-Dodecenoyl-CoA <=> (S)-3-Hydroxydodecanoyl-CoA. (S)-3-Hydroxydodecanoyl-CoA <=> 2-trans-Dodecenoyl-CoA + H2O (R04170, EC 4.2.1.17). Catalysed by enoyl-CoA hydratase: HEP87_35890; 3-hydroxyacyl-CoA dehydrogenase / enoyl-CoA hydratase / 3-hydroxybutyryl-CoA epimerase: HEP87_44745.
11. (S)-3-Hydroxydodecanoyl-CoA <=> 3-Oxododecanoyl-CoA. (S)-3-Hydroxydodecanoyl-CoA + NAD+ <=> 3-Oxododecanoyl-CoA + NADH + H+ (R04741, EC 1.1.1.35). Catalysed by 3-hydroxyacyl-CoA dehydrogenase / enoyl-CoA hydratase / 3-hydroxybutyryl-CoA epimerase: HEP87_44745.
12. 3-Oxododecanoyl-CoA <=> Decanoyl-CoA + Acetyl-CoA. Decanoyl-CoA + Acetyl-CoA <=> CoA + 3-Oxododecanoyl-CoA (R04742, EC 2.3.1.16). Catalysed by acetyl-CoA acyltransferase: HEP87_05075, HEP87_11650, HEP87_16085, HEP87_18020, HEP87_18185, HEP87_38950.
13. Decanoyl-CoA => trans-Dec-2-enoyl-CoA. Decanoyl-CoA + FAD <=> trans-Dec-2-enoyl-CoA + FADH2 (R04754, EC 1.3.8.7, 1.3.8.8). Catalysed by acyl-CoA dehydrogenase: HEP87_05030, HEP87_05080, HEP87_05365, HEP87_13895, HEP87_38795, HEP87_54745; long-chain-acyl-CoA dehydrogenase: HEP87_21145, HEP87_44735.
14. trans-Dec-2-enoyl-CoA <=> (S)-Hydroxydecanoyl-CoA. (S)-Hydroxydecanoyl-CoA <=> trans-Dec-2-enoyl-CoA + H2O (R04744, EC 4.2.1.17). Catalysed by enoyl-CoA hydratase: HEP87_35890; 3-hydroxyacyl-CoA dehydrogenase / enoyl-CoA hydratase / 3-hydroxybutyryl-CoA epimerase: HEP87_44745.
15. (S)-Hydroxydecanoyl-CoA <=> 3-Oxodecanoyl-CoA. Reaction R04743. No gene is listed for this step.
16. 3-Oxodecanoyl-CoA <=> Octanoyl-CoA + Acetyl-CoA. Octanoyl-CoA + Acetyl-CoA <=> CoA + 3-Oxodecanoyl-CoA (R03778, EC 2.3.1.16). Catalysed by acetyl-CoA acyltransferase: HEP87_05075, HEP87_11650, HEP87_16085, HEP87_18020, HEP87_18185, HEP87_38950.
17. Octanoyl-CoA => trans-Oct-2-enoyl-CoA. Octanoyl-CoA + FAD <=> trans-Oct-2-enoyl-CoA + FADH2 (R03777, EC 1.3.8.7, 1.3.8.8). Catalysed by acyl-CoA dehydrogenase: HEP87_05030, HEP87_05080, HEP87_05365, HEP87_13895, HEP87_38795, HEP87_54745; long-chain-acyl-CoA dehydrogenase: HEP87_21145, HEP87_44735.
18. trans-Oct-2-enoyl-CoA <=> (S)-3-Hydroxyoctanoyl-CoA. (S)-3-Hydroxyoctanoyl-CoA <=> trans-Oct-2-enoyl-CoA + H2O (R04746, EC 4.2.1.17). Catalysed by enoyl-CoA hydratase: HEP87_35890; 3-hydroxyacyl-CoA dehydrogenase / enoyl-CoA hydratase / 3-hydroxybutyryl-CoA epimerase: HEP87_44745.
19. (S)-3-Hydroxyoctanoyl-CoA <=> 3-Oxooctanoyl-CoA. (S)-3-Hydroxyoctanoyl-CoA + NAD+ <=> 3-Oxooctanoyl-CoA + NADH + H+ (R04745, EC 1.1.1.35). Catalysed by 3-hydroxyacyl-CoA dehydrogenase / enoyl-CoA hydratase / 3-hydroxybutyryl-CoA epimerase: HEP87_44745.
20. 3-Oxooctanoyl-CoA <=> Hexanoyl-CoA + Acetyl-CoA. Hexanoyl-CoA + Acetyl-CoA <=> CoA + 3-Oxooctanoyl-CoA (R04747, EC 2.3.1.16). Catalysed by acetyl-CoA acyltransferase: HEP87_05075, HEP87_11650, HEP87_16085, HEP87_18020, HEP87_18185, HEP87_38950.
21. Hexanoyl-CoA => trans-Hex-2-enoyl-CoA. Hexanoyl-CoA + FAD <=> trans-Hex-2-enoyl-CoA + FADH2 (R04751, EC 1.3.8.7, 1.3.8.8). Catalysed by acyl-CoA dehydrogenase: HEP87_05030, HEP87_05080, HEP87_05365, HEP87_13895, HEP87_38795, HEP87_54745; long-chain-acyl-CoA dehydrogenase: HEP87_21145, HEP87_44735.
22. trans-Hex-2-enoyl-CoA <=> (S)-Hydroxyhexanoyl-CoA. (S)-Hydroxyhexanoyl-CoA <=> trans-Hex-2-enoyl-CoA + H2O (R04749, EC 4.2.1.17). Catalysed by enoyl-CoA hydratase: HEP87_35890; 3-hydroxyacyl-CoA dehydrogenase / enoyl-CoA hydratase / 3-hydroxybutyryl-CoA epimerase: HEP87_44745.
23. (S)-Hydroxyhexanoyl-CoA <=> 3-Oxohexanoyl-CoA. (S)-Hydroxyhexanoyl-CoA + NAD+ <=> 3-Oxohexanoyl-CoA + NADH + H+ (R04748, EC 1.1.1.35). Catalysed by 3-hydroxyacyl-CoA dehydrogenase / enoyl-CoA hydratase / 3-hydroxybutyryl-CoA epimerase: HEP87_44745.
24. 3-Oxohexanoyl-CoA <=> Butanoyl-CoA + Acetyl-CoA. Acetyl-CoA + Butanoyl-CoA <=> CoA + 3-Oxohexanoyl-CoA (R01177, EC 2.3.1.16, 2.3.1.9). Catalysed by acetyl-CoA C-acetyltransferase: HEP87_22995, HEP87_35565, HEP87_44740; acetyl-CoA acyltransferase: HEP87_05075, HEP87_11650, HEP87_16085, HEP87_18020, HEP87_18185, HEP87_38950.
25. Butanoyl-CoA => Crotonoyl-CoA. Butanoyl-CoA + FAD <=> FADH2 + Crotonoyl-CoA (R01175, EC 1.3.8.7). Catalysed by acyl-CoA dehydrogenase: HEP87_05030, HEP87_05080, HEP87_05365, HEP87_13895, HEP87_38795, HEP87_54745.
26. Crotonoyl-CoA <=> (S)-3-Hydroxybutanoyl-CoA. (S)-3-Hydroxybutanoyl-CoA <=> Crotonoyl-CoA + H2O (R03026, EC 4.2.1.17). Catalysed by enoyl-CoA hydratase: HEP87_35890; 3-hydroxyacyl-CoA dehydrogenase / enoyl-CoA hydratase / 3-hydroxybutyryl-CoA epimerase: HEP87_44745.
27. (S)-3-Hydroxybutanoyl-CoA <=> Acetoacetyl-CoA. (S)-3-Hydroxybutanoyl-CoA + NAD+ <=> Acetoacetyl-CoA + NADH + H+ (R01975, EC 1.1.1.35). Catalysed by 3-hydroxyacyl-CoA dehydrogenase / enoyl-CoA hydratase / 3-hydroxybutyryl-CoA epimerase: HEP87_44745.
28. Acetoacetyl-CoA <=> Acetyl-CoA. 2 Acetyl-CoA <=> CoA + Acetoacetyl-CoA (R00238, EC 2.3.1.16, 2.3.1.9). Catalysed by acetyl-CoA C-acetyltransferase: HEP87_22995, HEP87_35565, HEP87_44740; acetyl-CoA acyltransferase: HEP87_05075, HEP87_11650, HEP87_16085, HEP87_18020, HEP87_18185, HEP87_38950.

Further reactions
- Hexadecanoic acid <=> Palmitoyl-CoA. ATP + Hexadecanoic acid + CoA <=> AMP + Palmitoyl-CoA + Diphosphate (R01280, EC 6.2.1.3). Catalysed by long-chain-fatty-acid---CoA ligase: HEP87_02580, HEP87_07175, HEP87_16725, HEP87_19635, HEP87_30910, HEP87_42840.
- (S)-3-Hydroxybutanoyl-CoA <=> (R)-3-Hydroxybutanoyl-CoA (R03276, EC 5.1.2.3). Catalysed by 3-hydroxyacyl-CoA dehydrogenase / enoyl-CoA hydratase / 3-hydroxybutyryl-CoA epimerase: HEP87_44745.
- Glutaryl-CoA => Crotonoyl-CoA. Glutaryl-CoA + FAD <=> FADH2 + Crotonoyl-CoA + CO2 (R02487, EC 1.3.8.6). Catalysed by glutaryl-CoA dehydrogenase: HEP87_02565, HEP87_14255.
- Primary alcohol <=> Aldehyde. Primary alcohol + NAD+ <=> Aldehyde + NADH + H+ (R00623, EC 1.1.1.1). Catalysed by S-(hydroxymethyl)glutathione dehydrogenase / alcohol dehydrogenase: HEP87_17970; alcohol dehydrogenase, propanol-preferring: HEP87_06130, HEP87_35725.
- Aldehyde <=> Fatty acid. Aldehyde + NAD+ + H2O <=> Fatty acid + NADH + H+ (R00631, EC 1.2.1.3). Catalysed by aldehyde dehydrogenase (NAD+): HEP87_01225, HEP87_07090, HEP87_13985, HEP87_18085, HEP87_30015, HEP87_33030, HEP87_55215.
- Fatty acid => alpha-Hydroxy fatty acid. [Reduced NADPH---hemoprotein reductase] + Fatty acid + Oxygen <=> alpha-Hydroxy fatty acid + [Oxidized NADPH---hemoprotein reductase] + H2O (R04121, EC 1.14.14.1). Catalysed by cytochrome P450 / NADPH-cytochrome P450 reductase: HEP87_51340.
- Oxidized rubredoxin => Reduced rubredoxin. 2 Reduced rubredoxin + NAD+ + H+ <=> 2 Oxidized rubredoxin + NADH (R02000, EC 1.18.1.3). Catalysed by 3-phenylpropionate/trans-cinnamate dioxygenase ferredoxin reductase component: HEP87_16600.

Modules complete in this genome
- beta-Oxidation, acyl-CoA synthesis (M00086)
- beta-Oxidation (M00087)
